A KEGG organism pathway
Organism: Mycobacterium tuberculosis KZN 1435 (Prokaryotes > Bacteria > Actinomycetota > Mycobacterium)
The steps and any description are KEGG's general ones. This genome's genes are matched to them by orthology.

## Reactions
- Cholesterol => Cholest-4-en-3-one. Cholesterol + Oxygen <=> Cholest-4-en-3-one + Hydrogen peroxide (R01459, EC 1.1.3.6). Catalysed by cholesterol oxidase: TBMG_03460.
- Cholest-4-en-3-one => Delta4-Dafachronic acid. Cholest-4-en-3-one + 6 Reduced ferredoxin + 6 H+ + 3 Oxygen <=> Delta4-Dafachronic acid + 6 Oxidized ferredoxin + 4 H2O (R11357, EC 1.14.15.29). Catalysed by cholest-4-en-3-one 26-monooxygenase: TBMG_03584.
- Androstenedione => Androsta-1,4-diene-3,17-dione. Androstenedione + Acceptor <=> Androsta-1,4-diene-3,17-dione + Reduced acceptor (R09884, EC 1.3.99.4). Catalysed by 3-oxosteroid 1-dehydrogenase: TBMG_03577.
- Androsta-1,4-diene-3,17-dione => 9alpha-Hydroxyandrosta-1,4-diene-3,17-dione. Androsta-1,4-diene-3,17-dione + 2 Reduced ferredoxin + 2 H+ + Oxygen <=> 9alpha-Hydroxyandrosta-1,4-diene-3,17-dione + 2 Oxidized ferredoxin + H2O (R09860, EC 1.14.15.30). Catalysed by 3-ketosteroid 9alpha-monooxygenase subunit A: TBMG_03565; 3-ketosteroid 9alpha-monooxygenase subunit B: TBMG_03610.
- 3-Hydroxy-9,10-secoandrosta-1,3,5(10)-triene-9,17-dione => 3,4-Dihydroxy-9,10-secoandrosta-1,3,5(10)-triene-9,17-dione. 3-Hydroxy-9,10-secoandrosta-1,3,5(10)-triene-9,17-dione + Reduced FMN + Oxygen <=> 3,4-Dihydroxy-9,10-secoandrosta-1,3,5(10)-triene-9,17-dione + FMN + H2O (R09819, EC 1.14.14.12). Catalysed by 3-hydroxy-9,10-secoandrosta-1,3,5(10)-triene-9,17-dione monooxygenase: TBMG_03609; 3-hydroxy-9,10-secoandrosta-1,3,5(10)-triene-9,17-dione monooxygenase reductase component: TBMG_03606.
- 3,4-Dihydroxy-9,10-secoandrosta-1,3,5(10)-triene-9,17-dione => 3-Hydroxy-5,9,17-trioxo-4,5:9,10-disecoandrosta-1(10),2-dien-4-oate. 3,4-Dihydroxy-9,10-secoandrosta-1,3,5(10)-triene-9,17-dione + Oxygen <=> 3-Hydroxy-5,9,17-trioxo-4,5:9,10-disecoandrosta-1(10),2-dien-4-oate (R04597, EC 1.13.11.25). Catalysed by 3,4-dihydroxy-9,10-secoandrosta-1,3,5(10)-triene-9,17-dione 4,5-dioxygenase: TBMG_03607.
- 3-Hydroxy-5,9,17-trioxo-4,5:9,10-disecoandrosta-1(10),2-dien-4-oate => 3-[(3aS,4S,7aS)-7a-Methyl-1,5-dioxo-octahydro-1H-inden-4-yl]propanoate. 3-Hydroxy-5,9,17-trioxo-4,5:9,10-disecoandrosta-1(10),2-dien-4-oate + H2O <=> 3-[(3aS,4S,7aS)-7a-Methyl-1,5-dioxo-octahydro-1H-inden-4-yl]propanoate + (2Z,4Z)-2-Hydroxyhexa-2,4-dienoate (R09883, EC 3.7.1.17). Catalysed by 4,5:9,10-diseco-3-hydroxy-5,9,17-trioxoandrosta-1(10),2-diene-4-oate hydrolase: TBMG_03608.
- 3-[(3aS,4S,7aS)-7a-Methyl-1,5-dioxo-octahydro-1H-inden-4-yl]propanoate => 3-[(3aS,4S,7aS)-7a-Methyl-1,5-dioxo-octahydro-1H-inden-4-yl]propanoyl-CoA. ATP + 3-[(3aS,4S,7aS)-7a-Methyl-1,5-dioxo-octahydro-1H-inden-4-yl]propanoate + CoA <=> AMP + Diphosphate + 3-[(3aS,4S,7aS)-7a-Methyl-1,5-dioxo-octahydro-1H-inden-4-yl]propanoyl-CoA (R10769, EC 6.2.1.41). Catalysed by HIP---CoA ligase: TBMG_03600.
- 3-[(3aS,4S,7aS)-7a-Methyl-1,5-dioxo-octahydro-1H-inden-4-yl]propanoyl-CoA <=> 3-[(3aS,4S,5R,7aS)-5-Hydroxy-7a-methyl-1-oxooctahydro-1H-inden-4-yl]propanoyl-CoA (R13475, EC 1.1.-.-). Catalysed by hydroxylacyl dehydrogenase: TBMG_03598.
- 3-[(3aS,4S,5R,7aS)-5-Hydroxy-7a-methyl-1-oxooctahydro-1H-inden-4-yl]propanoyl-CoA => (2E)-3-[(3aS,4S,5R,7aS)-5-Hydroxy-7a-methyl-1-oxooctahydro-1H-inden-4-yl]prop-2-enoyl-CoA. 3-[(3aS,4S,5R,7aS)-5-Hydroxy-7a-methyl-1-oxooctahydro-1H-inden-4-yl]propanoyl-CoA + Acceptor <=> (2E)-3-[(3aS,4S,5R,7aS)-5-Hydroxy-7a-methyl-1-oxooctahydro-1H-inden-4-yl]prop-2-enoyl-CoA + Reduced acceptor (R13476, EC 1.3.99.-). Catalysed by 5OH-HIP-CoA dehydrogenase: TBMG_03603; 5OH-HIP-CoA dehydrogenase: TBMG_03599.
- (2E)-3-[(3aS,4S,5R,7aS)-5-Hydroxy-7a-methyl-1-oxooctahydro-1H-inden-4-yl]prop-2-enoyl-CoA => 3-[(3aS,4S,5R,7aS)-5-Hydroxy-7a-methyl-1-oxooctahydro-1H-inden-4-yl]-3-hydroxypropanoyl-CoA. (2E)-3-[(3aS,4S,5R,7aS)-5-Hydroxy-7a-methyl-1-oxooctahydro-1H-inden-4-yl]prop-2-enoyl-CoA + H2O <=> 3-[(3aS,4S,5R,7aS)-5-Hydroxy-7a-methyl-1-oxooctahydro-1H-inden-4-yl]-3-hydroxypropanoyl-CoA (R13477, EC 4.2.1.-). Catalysed by enoyl-CoA hydratase: TBMG_00131.
- 3-[(3aS,4S,5R,7aS)-5-Hydroxy-7a-methyl-1-oxooctahydro-1H-inden-4-yl]-3-hydroxypropanoyl-CoA <=> 3-[(3aS,4S,5R,7aS)-5-Hydroxy-7a-methyl-1-oxooctahydro-1H-inden-4-yl]-3-oxopropanoyl-CoA (R13478). Catalysed by 3-hydroxyl acyl-CoA dehydrogenase: TBMG_03587.
- 3-[(3aS,4S,5R,7aS)-5-Hydroxy-7a-methyl-1-oxooctahydro-1H-inden-4-yl]-3-oxopropanoyl-CoA => Acetyl-CoA + (3aS,4S,5R,7aS)-5-Hydroxy-7a-methyl-1-oxooctahydro-1H-indene-4-carboxyl-CoA. 3-[(3aS,4S,5R,7aS)-5-Hydroxy-7a-methyl-1-oxooctahydro-1H-inden-4-yl]-3-oxopropanoyl-CoA + CoA <=> (3aS,4S,5R,7aS)-5-Hydroxy-7a-methyl-1-oxooctahydro-1H-indene-4-carboxyl-CoA + Acetyl-CoA (R13479, EC 2.3.1.16). Catalysed by acetyl-CoA acyltransferase: TBMG_01184, TBMG_03585, TBMG_03595.
- (3aS,4S,5R,7aS)-5-Hydroxy-7a-methyl-1-oxooctahydro-1H-indene-4-carboxyl-CoA <=> (7aS)-7a-Methyl-1,5-dioxo-2,3,5,6,7,7a-hexahydro-1H-indene-4-carboxyl-CoA (R13480). Catalysed by hydroxylacyl dehydrogenase: TBMG_03598; acyl-CoA dehydrogenase: TBMG_03592.
- (7aS)-7a-Methyl-1,5-dioxo-2,3,5,6,7,7a-hexahydro-1H-indene-4-carboxyl-CoA => (3R)-2-(2-carboxyethyl)-3-methyl-6-oxocyclohex-1-ene-1-carboxyl-CoA. (7aS)-7a-Methyl-1,5-dioxo-2,3,5,6,7,7a-hexahydro-1H-indene-4-carboxyl-CoA + H2O <=> (3R)-2-(2-carboxyethyl)-3-methyl-6-oxocyclohex-1-ene-1-carboxyl-CoA (R13481, EC 4.1.-.-). Catalysed by HIEC-CoA hydrolase: TBMG_03589.
- (3R)-2-(2-carboxyethyl)-3-methyl-6-oxocyclohex-1-ene-1-carboxyl-CoA => 9-Carboxy-6-methyl-3,7-dioxononanoyl-CoA. (3R)-2-(2-carboxyethyl)-3-methyl-6-oxocyclohex-1-ene-1-carboxyl-CoA + H2O <=> 9-Carboxy-6-methyl-3,7-dioxononanoyl-CoA (R13482, EC 4.1.-.-). Catalysed by COCHEA-CoA hydrolase alpha subunit: TBMG_03590; COCHEA-CoA hydrolase beta subunit: TBMG_03591.
- 9-Carboxy-6-methyl-3,7-dioxononanoyl-CoA => Acetyl-CoA + 7-Carboxy-4-methyl-5-oxoheptanoyl-CoA. 9-Carboxy-6-methyl-3,7-dioxononanoyl-CoA + CoA <=> 7-Carboxy-4-methyl-5-oxoheptanoyl-CoA + Acetyl-CoA (R13483, EC 2.3.1.16). Catalysed by acetyl-CoA acyltransferase: TBMG_01184, TBMG_03585, TBMG_03595.
- 7-Carboxy-4-methyl-5-oxoheptanoyl-CoA => (2E)-7-Carboxy-4-methyl-5-oxohept-2-enoyl-CoA. 7-Carboxy-4-methyl-5-oxoheptanoyl-CoA + Acceptor <=> (2E)-7-Carboxy-4-methyl-5-oxohept-2-enoyl-CoA + Reduced acceptor (R13484, EC 1.3.99.-). Catalysed by acyl-CoA dehydrogenase: TBMG_03601; acyl-CoA dehydrogenase: TBMG_03602.
- (2E)-7-Carboxy-4-methyl-5-oxohept-2-enoyl-CoA => 7-Carboxy-3-hydroxy-4-methyl-5-oxoheptanoyl-CoA. (2E)-7-Carboxy-4-methyl-5-oxohept-2-enoyl-CoA + H2O <=> 7-Carboxy-3-hydroxy-4-methyl-5-oxoheptanoyl-CoA (R13485, EC 4.2.1.-). Catalysed by enoyl-CoA hydratase: TBMG_02057.
- Delta4-Dafachronic acid => (25S)-3-Oxocholest-4-en-26-oyl-CoA. ATP + Delta4-Dafachronic acid + CoA <=> AMP + Diphosphate + (25S)-3-Oxocholest-4-en-26-oyl-CoA (R10770, EC 6.2.1.42). Catalysed by 3-oxocholest-4-en-26-oate---CoA ligase: TBMG_03554.
- (25S)-3-Oxocholest-4-en-26-oyl-CoA => 3-Oxocholest-4,24-dien-26-oyl-CoA. (25S)-3-Oxocholest-4-en-26-oyl-CoA + Acceptor <=> 3-Oxocholest-4,24-dien-26-oyl-CoA + Reduced acceptor (R13463, EC 1.3.99.-). Catalysed by 3-oxocholest-4-en-26-oyl-CoA dehydrogenase alpha subunit: TBMG_03549; 3-oxocholest-4-en-26-oyl-CoA dehydrogenase beta subunit: TBMG_03550.
- Cholest-4-en-3-one => (25R)-3-Oxocholest-4-en-26-oate. Cholest-4-en-3-one + 6 Reduced [2Fe-2S] ferredoxin + 3 Oxygen <=> (25R)-3-Oxocholest-4-en-26-oate + 6 Oxidized [2Fe-2S] ferredoxin + 4 H2O (R11361, EC 1.14.15.28). Catalysed by cholest-4-en-3-one 26-monooxygenase: TBMG_03557.
- (25R)-3-Oxocholest-4-en-26-oate => (25R)-3-Oxocholest-4-en-26-oyl-CoA. (25R)-3-Oxocholest-4-en-26-oate + ATP + CoA <=> (25R)-3-Oxocholest-4-en-26-oyl-CoA + AMP + Diphosphate (R13461, EC 6.2.1.42). Catalysed by 3-oxocholest-4-en-26-oate---CoA ligase: TBMG_03554.
- (25R)-3-Oxocholest-4-en-26-oyl-CoA <=> (25S)-3-Oxocholest-4-en-26-oyl-CoA (R13462, EC 5.1.99.4). Catalysed by alpha-methylacyl-CoA racemase: TBMG_02839, TBMG_03135.
- Cholesterol => Cholest-4-en-3-one. Cholesterol + NAD+ <=> Cholest-4-en-3-one + NADH + H+ (R09920, EC 1.1.1.145, 5.3.3.1). Catalysed by 3beta-hydroxy-Delta5-steroid dehydrogenase / steroid Delta-isomerase: TBMG_02877.
- 5-Androstene-3,17-dione <=> Androstenedione (R09955, EC 5.3.3.1). Catalysed by steroid Delta-isomerase: TBMG_00775.
- 3,24-Dioxocholest-4-en-26-oyl-CoA => Propanoyl-CoA + 3-Oxochol-4-en-24-oyl-CoA. 3,24-Dioxocholest-4-en-26-oyl-CoA + CoA <=> 3-Oxochol-4-en-24-oyl-CoA + Propanoyl-CoA (R13467, EC 2.3.1.16). Catalysed by acetyl-CoA acyltransferase: TBMG_01184, TBMG_03585, TBMG_03595.
- 3-Oxochol-4-en-24-oyl-CoA => 3-Oxochol-4,22-dien-24-oyl-CoA. 3-Oxochol-4-en-24-oyl-CoA + Acceptor <=> 3-Oxochol-4,22-dien-24-oyl-CoA + Reduced acceptor (R13468, EC 1.3.99.-). Catalysed by 3-oxochol-4-en-24-oyl-CoA dehydrogenase: TBMG_03612.
- 3-Oxochol-4,22-dien-24-oyl-CoA => (22S)-Hydroxy-3-oxochol-4-en-24-oyl-CoA. 3-Oxochol-4,22-dien-24-oyl-CoA + H2O <=> (22S)-Hydroxy-3-oxochol-4-en-24-oyl-CoA (R13469). Catalysed by 3-oxochol-4,22-dien-24-oyl-CoA hydratase (S-form): TBMG_03578.
- (22S)-Hydroxy-3-oxochol-4-en-24-oyl-CoA => 3,22-Dioxochol-4-en-24-oyl-CoA. (22S)-Hydroxy-3-oxochol-4-en-24-oyl-CoA + NAD+ <=> 3,22-Dioxochol-4-en-24-oyl-CoA + NADH + H+ (R13470, EC 1.1.1.-). Catalysed by (22S)-hydroxy-3-oxochol-4-en-24-oyl-CoA dehydrogenase: TBMG_03547.
- 3,22-Dioxochol-4-en-24-oyl-CoA => Acetyl-CoA + 3-Oxopregnene-20-carboxyl-CoA. 3,22-Dioxochol-4-en-24-oyl-CoA + CoA <=> 3-Oxopregnene-20-carboxyl-CoA + Acetyl-CoA (R13471, EC 2.3.1.16). Catalysed by acetyl-CoA acyltransferase: TBMG_01184, TBMG_03585, TBMG_03595.
- 3-Oxopregnene-20-carboxyl-CoA => 3-Oxo-4,17-pregnadiene-20-carboxyl-CoA. 3-Oxopregnene-20-carboxyl-CoA + Acceptor <=> 3-Oxo-4,17-pregnadiene-20-carboxyl-CoA + Reduced acceptor (R13472). Catalysed by 3-oxo-4-pregnene-20-carboxyl-CoA dehydrogenase alpha subunit: TBMG_04117; 3-oxo-4-pregnene-20-carboxyl-CoA dehydrogenase beta subunit: TBMG_03583.
- 3-Oxo-4,17-pregnadiene-20-carboxyl-CoA => 17-Hydroxy-3-oxo-4-pregnene-20-carboxyl-CoA. 3-Oxo-4,17-pregnadiene-20-carboxyl-CoA + H2O <=> 17-Hydroxy-3-oxo-4-pregnene-20-carboxyl-CoA (R13473, EC 4.2.1.-). Catalysed by 3-oxo-4,17-pregnadiene-20-carboxyl-CoA hydratase alpha subunit: TBMG_03582; 3-oxo-4,17-pregnadiene-20-carboxyl-CoA hydratase beta subunit: TBMG_03581.
- 17-Hydroxy-3-oxo-4-pregnene-20-carboxyl-CoA => Propanoyl-CoA + Androstenedione. 17-Hydroxy-3-oxo-4-pregnene-20-carboxyl-CoA <=> Androstenedione + Propanoyl-CoA (R13474, EC 4.1.3.-). Catalysed by 17-hydroxy-3-oxo-4-pregnene-20-carboxyl-CoA lyase: TBMG_03580.

## Compounds on the reference map, across all species
Cholesterol; Androstenedione; Testosterone; Cholest-4-en-3-one; 5alpha-Androstane-3,17-dione; Dehydroepiandrosterone; 3,4-Dihydroxy-9,10-secoandrosta-1,3,5(10)-triene-9,17-dione; 3-Hydroxy-5,9,17-trioxo-4,5:9,10-disecoandrosta-1(10),2-dien-4-oate; Epiandrosterone; 2-Hydroxy-cis-hex-2,4-dienoate; 9alpha-Hydroxyandrosta-1,4-diene-3,17-dione; 3-Hydroxy-9,10-secoandrosta-1,3,5(10)-triene-9,17-dione; Androsta-1,4-diene-3,17-dione; 3-[(3aS,4S,7aS)-7a-Methyl-1,5-dioxo-octahydro-1H-inden-4-yl]propanoate; 5-Androstene-3,17-dione; 3-[(3aS,4S,7aS)-7a-Methyl-1,5-dioxo-octahydro-1H-inden-4-yl]propanoyl-CoA; (25R)-3-Oxocholest-4-en-26-oate; Delta4-Dafachronic acid

The pathway described above: Steroid degradation - Mycobacterium tuberculosis KZN 1435
KEGG pathway mtb00984
Class: Metabolism > Xenobiotics biodegradation and metabolism

## Related pathways
- Steroid biosynthesis; Xylene degradation
